MetaCyc:NAD salvage (plants) in an organism or community that the file does not name
Subsystem of Model Exported from COBRA Toolbox (emilpaulitz/PCM), a genome-scale metabolic model of an organism or community that the file does not name. It holds 5 reactions and 36 genes.

reaction | equation | compartment | EC | gene rule | PMID
R00103: NAD+ phosphohydrolase | H2O, water + NAD+ -> Adenosine 5-monophosphate + 2 H+, proton + Nicotinamide D-ribonucleotide | chloroplast | 3.6.1.22, 3.6.1.9 | lcl_OU466862.2_prot_CAH2072315.1_2443 | -
R01268: nicotinamide amidohydrolase | H2O, water + H+, proton + Nicotinamide -> Ammonia + Nicotinate | chloroplast | 3.5.1.19 | GRMZM2G022192_T01.CDS or GRMZM5G819320_T01.CDS or GRMZM2G022192_T03.CDS or GRMZM5G819320_T02.CDS or GRMZM2G022192_T02.CDS or GRMZM2G443495_T02.CDS or GRMZM2G053466_T07.CDS or GRMZM2G169087_T01.CDS or GRMZM2G117614_T01.CDS or GRMZM2G053466_T08.CDS or GRMZM2G117614_T04.CDS or GRMZM2G111309_T01.CDS or GRMZM2G053466_T04.CDS or GRMZM2G443495_T04.CDS or GRMZM2G443495_T05.CDS or GRMZM2G159542_T02.CDS or GRMZM2G117614_T03.CDS or GRMZM2G443495_T01.CDS or GRMZM2G053466_T03.CDS or GRMZM2G159542_T01.CDS or GRMZM2G053466_T01.CDS or GRMZM2G053466_T02.CDS or GRMZM2G103825_T01.CDS or GRMZM2G023023_T01.CDS or GRMZM2G053466_T06.CDS or GRMZM2G443495_T03.CDS or GRMZM2G117614_T02.CDS or GRMZM2G053466_T05.CDS | -
R01724: 5-phospho-alpha-D-ribose 1-diphosphate:nicotinate ligase (ADP, diphosphate-forming) | H2O, water + Adenosine 5-triphosphate + 5-Phosphoribosyl 1-pyrophosphate + Nicotinate -> Adenosine 5-diphosphate + Orthophosphate + Diphosphate, Pyrophosphate + H+, proton + Nicotinic acid ribonucleotide | chloroplast | 6.3.4.21 | Potri.007G045400 or Potri.005G139800 | -
R03005: ATP:nicotinamide-nucleotide adenylyltransferase | Adenosine 5-triphosphate + H+, proton + Nicotinic acid ribonucleotide -> Diphosphate, Pyrophosphate + Deamino-NAD+ | chloroplast | 2.7.7.1, 2.7.7.18 | Potri.005G032300 or Potri.013G021900 or Potri.T047200 | -
R00257: deamido-NAD+:L-glutamine amido-ligase (AMP-forming) | H2O, water + Adenosine 5-triphosphate + Glutamine + Deamino-NAD+ -> NAD+ + Diphosphate, Pyrophosphate + Adenosine 5-monophosphate + Glutamate + H+, proton | chloroplast | 6.3.5.1 | Potri.003G143700 or Potri.001G087400 | -